Gut microbiome atlas model msp_0244: Lysine biosynthesis
Organism: [Ruminococcus] sp. CAG:60 / Blautia sp. 2789STDY5608836 (metagenomic species pangenome msp_0244)
16 reactions.
The model file names no subsystems; reactions are grouped by the subsystem or pathway that their identifiers have in BiGG, VMH, KEGG or MetaCyc, so a group may be only a fragment of its pathway.

reaction | equation | compartment | EC | gene rule | PMID
rxn00202: 2-Hydroxybutane-1,2,4-tricarboxylate 2-oxoglutarate-lyase | H2O + Acetyl-CoA + 2-Oxoglutarate -> CoA + H+ + Homocitrate | cytosol | 2.3.3.14, 4.1.3.21 | - | -
rxn01423: L-2-Aminoadipate:2-oxoglutarate aminotransferase | 2-Oxoglutarate + L-2-Aminoadipate <-> L-Glutamate + 2-Oxoadipate | cytosol | 2.6.1.39 | - | -
rxn03086: Acetyl-L,L-diaminopimelate aminotransferase | 2-Oxoglutarate + N-acetyl-LL-2,6-diaminopimelate <-> L-Glutamate + L-2-Acetamido-6-oxopimelate | cytosol | 2.6.1.- | - | -
rxn03087: N-Succinyl-L-2,6-diaminoheptanedioate:2-ocoglytarate | 2-Oxoglutarate + N-Succinyl-L-2,6-diaminopimelate <-> L-Glutamate + N-Succinyl-L-2-amino-6-oxopimelate | cytosol | 2.6.1.17 | - | -
rxn03030: Acetyl-CoA:L-2,3,4,5-tetrahydrodipicolinate N2-acetyltransferase | H2O + Acetyl-CoA + tetrahydrodipicolinate <-> CoA + L-2-Acetamido-6-oxopimelate | cytosol | 2.3.1.89 | - | -
rxn01972: N6-Acetyl-LL-2,6-diaminoheptanedioate amidohydrolase | H2O + N-acetyl-LL-2,6-diaminopimelate -> Acetate + LL-2,6-Diaminopimelate | cytosol | 3.5.1.47 | - | -
rxn01973: N-Succinyl-LL-2,6-diaminoheptanedioate amidohydrolase | H2O + N-Succinyl-L-2,6-diaminopimelate <-> Succinate + LL-2,6-Diaminopimelate | cytosol | 3.5.1.18 | - | -
rxn01974: LL-2,6-Diaminoheptanedioate 2-epimerase | LL-2,6-Diaminopimelate <-> meso-2,6-Diaminopimelate | cytosol | 5.1.1.7 | - | -
rxn00313: meso-2,6-Diaminoheptanedioate carboxy-lyase | H+ + meso-2,6-Diaminopimelate -> CO2 + L-Lysine | cytosol | 4.1.1.20 | - | -
rxn00510: N6-(L-1,3-Dicarboxypropyl)-L-lysine:NAD+ oxidoreductase | NADH + 2-Oxoglutarate + L-Lysine + H+ -> H2O + NAD + Saccharopine | cytosol | 1.5.1.7 | - | -
rxn01991: meso-2,6-diaminoheptanedioate:NADP+ oxidoreductase (deaminating) | H2O + NADP + meso-2,6-Diaminopimelate <-> NADPH + NH3 + H+ + L-2-Amino-6-oxopimelate | cytosol | 1.4.1.16 | - | -
rxn02011: UDP-N-acetylmuramoyl-L-alanyl-D-glutamate:meso-2,6- | ATP + meso-2,6-Diaminopimelate + UDP-N-acetylmuramoyl-L-alanyl-D-glutamate -> ADP + Phosphate + H+ + UDP-N-acetylmuramoyl-L-alanyl-D-gamma-glutamyl-meso-2-6-diaminopimelate | cytosol | 6.3.2.13 | - | -
rxn03164: UDP-N-acetylmuramoyl-L-alanyl-D-glutamyl-meso-2,6- | ATP + Ala-Ala + UDP-N-acetylmuramoyl-L-alanyl-D-gamma-glutamyl-meso-2-6-diaminopimelate -> ADP + Phosphate + H+ + UDP-N-acetylmuramoyl-L-alanyl-D-glutamyl-6-carboxy-L-lysyl-D-alanyl- D-alanine | cytosol | 6.3.2.10, 6.3.2.15 | - | -
rxn07441: LL-2,6-diaminoheptanedioate:2-oxoglutarate aminotransferase | 2-Oxoglutarate + LL-2,6-Diaminopimelate -> H2O + L-Glutamate + H+ + tetrahydrodipicolinate | cytosol | 2.6.1.83 | - | -
rxn02928: 2,3,4,5-Tetrahydrodipicolinate:NAD+ oxidoreductase | NAD + tetrahydrodipicolinate <-> NADH + H+ + Dihydrodipicolinate | cytosol | 1.3.1.26 | - | -
rxn02929: 2,3,4,5-Tetrahydrodipicolinate:NADP+ oxidoreductase | NADP + tetrahydrodipicolinate <-> NADPH + H+ + Dihydrodipicolinate | cytosol | 1.3.1.26 | - | -